997879.7 (emmamglass/PATHGENN): Drug metabolism - cytochrome P450
Organism: Bacteroides fragilis CL03T12C07
4 reactions and 2 genes.
The model file names no subsystems; reactions are grouped by the subsystem or pathway that their identifiers have in BiGG, VMH, KEGG or MetaCyc, so a group may be only a fragment of its pathway.
Identifiers like mrm:A7982_02346 are KEGG genes, often of other species, which seem to stand in for this genome's matching genes.

- Aldophosphamide + GSH ⇌ 4-Glutathionyl cyclophosphamide + H2O in the cytosol. 4-Glutathionyl Cyclophosphamide Hydrolase (EC 2.5.1.18), encoded by mrm:A7982_02346.
- 2-Phenyl-1,3-propanediol monocarbamate + NAD ⇌ 3-Carbamoyl-2-phenylpropionaldehyde + NADH + H+ in the cytosol. 2-phenyl-1,3-propanediol monocarbamate:NAD+ oxidoreductase (EC 1.1.1.1), encoded by bfr:BF1290.
- 4-Hydroxy-5-phenyltetrahydro-1,3-oxazin-2-one + NAD → 5-Phenyl-1,3-oxazinane-2,4-dione + NADH + H+ in the cytosol. 4-hydroxy-5-phenyltetrahydro-1,3-oxazin-2-one:NAD+ oxidoreductase (EC 1.1.1.1), encoded by bfr:BF1290.
- NADH + H+ + Aldophosphamide ⇌ Alcophosphamide + NAD in the cytosol. alcophosphamide:NAD+ oxidoreductase (EC 1.1.1.1), encoded by bfr:BF1290.

Genes: mrm:A7982_02346, bfr:BF1290